# Microbial metabolism in diverse environments - Oceanimonas pelagia (part 1 of 2)
KEGG pathway ope01120
Organism: Oceanimonas pelagia (Prokaryotes > Bacteria > other Gammaproteobacteria > Oceanimonas)
Derived from the reference map by orthology, which does not show that the pathway is active here.
Class: Pathway map

Benzoate degradation, benzoate => catechol / methylbenzoate => methylcatechol (module M00551, complete in this genome)
1. Benzoate <=> (1R,6S)-1,6-Dihydroxycyclohexa-2,4-diene-1-carboxylate. Benzoate + NADH + H+ + Oxygen <=> (1R,6S)-1,6-Dihydroxycyclohexa-2,4-diene-1-carboxylate + NAD+ (R05621, EC 1.14.12.10). Catalysed by benzoate/toluate 1,2-dioxygenase subunit alpha: PU634_15415; benzoate/toluate 1,2-dioxygenase subunit beta: benB (PU634_15420); benzoate/toluate 1,2-dioxygenase reductase component: benC (PU634_15425).
2. (1R,6S)-1,6-Dihydroxycyclohexa-2,4-diene-1-carboxylate <=> Catechol. (1R,6S)-1,6-Dihydroxycyclohexa-2,4-diene-1-carboxylate + NAD+ <=> Catechol + NADH + CO2 + H+ (R00813, EC 1.3.1.25). Catalysed by dihydroxycyclohexadiene carboxylate dehydrogenase: benD (PU634_15430).
3. New starting compound: Toluate <=> cis-1,2-Dihydroxy-4-methylcyclohexa-3,5-diene-1-carboxylate. Toluate + Oxygen + NADH + H+ <=> cis-1,2-Dihydroxy-4-methylcyclohexa-3,5-diene-1-carboxylate + NAD+ (R05290, EC 1.14.12.-). Catalysed by benzoate/toluate 1,2-dioxygenase subunit alpha: PU634_15415; benzoate/toluate 1,2-dioxygenase subunit beta: benB; benzoate/toluate 1,2-dioxygenase reductase component: benC.
4. cis-1,2-Dihydroxy-4-methylcyclohexa-3,5-diene-1-carboxylate <=> 4-Methylcatechol. cis-1,2-Dihydroxy-4-methylcyclohexa-3,5-diene-1-carboxylate + NAD+ <=> 4-Methylcatechol + CO2 + NADH + H+ (R05292, EC 1.3.1.67). Catalysed by dihydroxycyclohexadiene carboxylate dehydrogenase: benD.
5. New starting compound: o-Toluate <=> 1,2-Dihydroxy-6-methylcyclohexa-3,5-dienecarboxylate. o-Toluate + Oxygen + NADH + H+ <=> 1,2-Dihydroxy-6-methylcyclohexa-3,5-dienecarboxylate + NAD+ (R05428, EC 1.14.12.-). Catalysed by benzoate/toluate 1,2-dioxygenase subunit alpha: PU634_15415; benzoate/toluate 1,2-dioxygenase subunit beta: benB; benzoate/toluate 1,2-dioxygenase reductase component: benC.
6. 1,2-Dihydroxy-6-methylcyclohexa-3,5-dienecarboxylate <=> 2,3-Dihydroxytoluene. 1,2-Dihydroxy-6-methylcyclohexa-3,5-dienecarboxylate + NAD+ <=> 2,3-Dihydroxytoluene + NADH + CO2 + H+ (R05314, EC 1.3.1.68). Catalysed by dihydroxycyclohexadiene carboxylate dehydrogenase: benD.
7. New starting compound: m-Methylbenzoate <=> 1,6-Dihydroxy-5-methylcyclohexa-2,4-dienecarboxylate. m-Methylbenzoate + NADH + Oxygen + H+ <=> 1,6-Dihydroxy-5-methylcyclohexa-2,4-dienecarboxylate + NAD+ (R05665, EC 1.14.12.-). Catalysed by benzoate/toluate 1,2-dioxygenase subunit alpha: PU634_15415; benzoate/toluate 1,2-dioxygenase subunit beta: benB; benzoate/toluate 1,2-dioxygenase reductase component: benC.
8. 1,6-Dihydroxy-5-methylcyclohexa-2,4-dienecarboxylate <=> 2,3-Dihydroxytoluene. 1,6-Dihydroxy-5-methylcyclohexa-2,4-dienecarboxylate + NAD+ <=> 2,3-Dihydroxytoluene + CO2 + NADH + H+ (R05309, EC 1.3.1.-). Catalysed by dihydroxycyclohexadiene carboxylate dehydrogenase: benD.

Methylcitrate cycle (module M00982, complete in this genome)
1. Oxaloacetate + Propanoyl-CoA <=> 2-Methylcitrate. 2-Methylcitrate + CoA <=> Propanoyl-CoA + Oxaloacetate + H2O (R00931, EC 2.3.3.5). Catalysed by 2-methylcitrate synthase: prpC (PU634_05735), prpC (PU634_07595).
2. 2-Methylcitrate <=> 2-Methyl-trans-aconitate. 2-Methylcitrate <=> 2-Methyl-trans-aconitate + H2O (R11263, EC 4.2.1.117). Catalysed by 2-methylcitrate dehydratase (2-methyl-trans-aconitate forming): acnD (PU634_07590).
3. 2-Methyl-trans-aconitate <=> (Z)-But-2-ene-1,2,3-tricarboxylate (R11264, EC 5.3.3.-). Catalysed by 2-methylaconitate isomerase: prpF (PU634_07585).
Alternative to steps 2-3: 2-Methylcitrate <=> (Z)-But-2-ene-1,2,3-tricarboxylate. 2-Methylcitrate <=> (Z)-But-2-ene-1,2,3-tricarboxylate + H2O (R04424, EC 4.2.1.79). Catalysed by 2-methylcitrate dehydratase: PU634_05740.
4. (Z)-But-2-ene-1,2,3-tricarboxylate <=> (2S,3R)-3-Hydroxybutane-1,2,3-tricarboxylate. (2S,3R)-3-Hydroxybutane-1,2,3-tricarboxylate <=> (Z)-But-2-ene-1,2,3-tricarboxylate + H2O (R04425, EC 4.2.1.99). Catalysed by aconitate hydratase 2 / 2-methylisocitrate dehydratase: acnB (PU634_01605); aconitate hydratase A / 2-methylisocitrate dehydratase: acnA (PU634_09940).
5. (2S,3R)-3-Hydroxybutane-1,2,3-tricarboxylate <=> Succinate. (2S,3R)-3-Hydroxybutane-1,2,3-tricarboxylate <=> Pyruvate + Succinate (R00409, EC 4.1.3.30). Catalysed by isocitrate/methylisocitrate lyase: PU634_11090; methylisocitrate lyase: prpB (PU634_07600).
6. Succinate <=> Fumarate. Quinone + Succinate <=> Hydroquinone + Fumarate (R02164, EC 1.3.5.1). Catalysed by succinate dehydrogenase flavoprotein subunit: sdhA (PU634_08355); succinate dehydrogenase iron-sulfur subunit: PU634_08350; succinate dehydrogenase cytochrome b subunit: sdhC (PU634_08365); succinate dehydrogenase membrane anchor subunit: sdhD (PU634_08360).
7. Fumarate <=> (S)-Malate. (S)-Malate <=> Fumarate + H2O (R01082, EC 4.2.1.2). Catalysed by fumarate hydratase, class I: PU634_07935; fumarate hydratase, class II: PU634_15035.
8. (S)-Malate <=> Oxaloacetate. (S)-Malate + NAD+ <=> Oxaloacetate + NADH + H+ (R00342, EC 1.1.1.37). Catalysed by malate dehydrogenase: mdh (PU634_01695).

Ectoine biosynthesis, aspartate => ectoine (module M00033, complete in this genome)
1. L-Aspartate <=> 4-Phospho-L-aspartate. ATP + L-Aspartate <=> ADP + 4-Phospho-L-aspartate (R00480, EC 2.7.2.4). Catalysed by aspartate kinase: PU634_06030, lysC (PU634_09125); bifunctional aspartokinase / homoserine dehydrogenase 1: thrA (PU634_09965); bifunctional aspartokinase / homoserine dehydrogenase 2: metL (PU634_17010).
2. 4-Phospho-L-aspartate <=> L-Aspartate 4-semialdehyde. L-Aspartate 4-semialdehyde + Orthophosphate + NADP+ <=> 4-Phospho-L-aspartate + NADPH + H+ (R02291, EC 1.2.1.11). Catalysed by aspartate-semialdehyde dehydrogenase: asd (PU634_02790).
3. L-Aspartate 4-semialdehyde <=> L-2,4-Diaminobutanoate. L-Glutamate + L-Aspartate 4-semialdehyde <=> 2-Oxoglutarate + L-2,4-Diaminobutanoate (R06977, EC 2.6.1.76). Catalysed by diaminobutyrate-2-oxoglutarate transaminase: ectB (PU634_06020); L-2,4-diaminobutyrate transaminase: PU634_01515.
4. L-2,4-Diaminobutanoate <=> N(gamma)-Acetyldiaminobutyrate. L-2,4-Diaminobutanoate + Acetyl-CoA <=> N(gamma)-Acetyldiaminobutyrate + CoA (R06978, EC 2.3.1.178). Catalysed by L-2,4-diaminobutyric acid acetyltransferase: ectA (PU634_06015).
5. N(gamma)-Acetyldiaminobutyrate <=> Ectoine. N(gamma)-Acetyldiaminobutyrate <=> H2O + Ectoine (R06979, EC 4.2.1.108). Catalysed by L-ectoine synthase: PU634_06025.

Pentose phosphate pathway, non-oxidative phase, fructose-6P => ribose-5P (module M00007, complete in this genome)
1. D-Fructose 6-phosphate + D-Glyceraldehyde 3-phosphate <=> D-Erythrose 4-phosphate + D-Xylulose 5-phosphate (R01067, EC 2.2.1.1). Catalysed by transketolase: tkt (PU634_05415).
2. D-Erythrose 4-phosphate + D-Fructose 6-phosphate <=> Sedoheptulose 7-phosphate + D-Glyceraldehyde 3-phosphate. Sedoheptulose 7-phosphate + D-Glyceraldehyde 3-phosphate <=> D-Erythrose 4-phosphate + D-Fructose 6-phosphate (R08575, EC 2.2.1.2). Catalysed by transaldolase: tal (PU634_04015).
3. Sedoheptulose 7-phosphate + D-Glyceraldehyde 3-phosphate <=> D-Ribose 5-phosphate + D-Xylulose 5-phosphate (R01641, EC 2.2.1.1). Catalysed by transketolase: tkt.
4. D-Xylulose 5-phosphate <=> D-Ribulose 5-phosphate. D-Ribulose 5-phosphate <=> D-Xylulose 5-phosphate (R01529, EC 5.1.3.1). Catalysed by ribulose-phosphate 3-epimerase: rpe (PU634_02045).
5. D-Ribulose 5-phosphate <=> D-Ribose 5-phosphate. D-Ribose 5-phosphate <=> D-Ribulose 5-phosphate (R01056, EC 5.3.1.6). Catalysed by ribose 5-phosphate isomerase A: rpiA (PU634_09915).

Assimilatory sulfate reduction, sulfate => H2S (module M00176, complete in this genome)
1. Sulfate <=> Adenylyl sulfate. ATP + Sulfate <=> Diphosphate + Adenylyl sulfate (R00529, EC 2.7.7.4). Catalysed by bifunctional enzyme CysN/CysC: cysN (PU634_06690), cysN (PU634_08835); sulfate adenylyltransferase subunit 2: cysD (PU634_06695), cysD (PU634_08825).
2. Adenylyl sulfate <=> 3'-Phosphoadenylyl sulfate. ATP + Adenylyl sulfate <=> ADP + 3'-Phosphoadenylyl sulfate (R00509, EC 2.7.1.25). Catalysed by bifunctional enzyme CysN/CysC: cysN.
3. 3'-Phosphoadenylyl sulfate <=> Sulfite. Thioredoxin + 3'-Phosphoadenylyl sulfate <=> Thioredoxin disulfide + Sulfite + Adenosine 3',5'-bisphosphate (R02021, EC 1.8.4.8). Catalysed by phosphoadenosine phosphosulfate reductase: PU634_14280.
4. Sulfite <=> Hydrogen sulfide. Hydrogen sulfide + 3 NADP+ + 3 H2O <=> Sulfite + 3 NADPH + 3 H+ (R00858, EC 1.8.1.2). Catalysed by sulfite reductase (NADPH) flavoprotein alpha-component: PU634_14290; sulfite reductase (NADPH) hemoprotein beta-component: cysI (PU634_14285).

Catechol ortho-cleavage, catechol => 3-oxoadipate (module M00568, complete in this genome)
1. Catechol <=> cis,cis-Muconate. Catechol + Oxygen <=> cis,cis-Muconate (R00817, EC 1.13.11.1). Catalysed by catechol 1,2-dioxygenase: catA (PU634_15410).
2. cis,cis-Muconate <=> (S)-5-Oxo-2,5-dihydrofuran-2-acetate (R06989, EC 5.5.1.1). Catalysed by muconate cycloisomerase: PU634_15400.
3. (S)-5-Oxo-2,5-dihydrofuran-2-acetate <=> 2-Oxo-2,3-dihydrofuran-5-acetate (R06990, EC 5.3.3.4). Catalysed by muconolactone D-isomerase: catC (PU634_15405).
4. 2-Oxo-2,3-dihydrofuran-5-acetate <=> 3-Oxoadipate. 2-Oxo-2,3-dihydrofuran-5-acetate + H2O <=> 3-Oxoadipate (R02991, EC 3.1.1.24). Catalysed by 3-oxoadipate enol-lactonase: PU634_15370.

Dimethylsulfoniopropionate (DMSP) degradation, cleavage pathway, DMSP => acetyl-CoA (module M00991, complete in this genome)
1. S,S-Dimethyl-beta-propiothetin <=> Dimethyl sulfide + 3-Hydroxypropanoate. Reaction R13452. No gene is listed for this step.
2. 3-Hydroxypropanoate <=> 3-Oxopropanoate (R13457). Catalysed by 3-hydroxypropionate dehydrogenase: PU634_12330.
3. 3-Oxopropanoate <=> Acetyl-CoA. 3-Oxopropanoate + CoA + NAD+ <=> Acetyl-CoA + CO2 + NADH + H+ (R00705, EC 1.2.1.18, 1.2.1.27). Catalysed by malonate-semialdehyde dehydrogenase (acetylating) / methylmalonate-semialdehyde dehydrogenase: PU634_01730, PU634_09805, PU634_12035, PU634_12335. Alternatively: 3-Oxopropanoate + CoA + NADP+ <=> Acetyl-CoA + CO2 + NADPH + H+ (R00706, EC 1.2.1.18). Catalysed by malonate-semialdehyde dehydrogenase (acetylating) / methylmalonate-semialdehyde dehydrogenase: PU634_01730, PU634_09805, PU634_12035, PU634_12335.

Phosphate acetyltransferase-acetate kinase pathway, acetyl-CoA => acetate (module M00579, complete in this genome)
1. Acetyl-CoA <=> Acetyl phosphate. Acetyl-CoA + Orthophosphate <=> CoA + Acetyl phosphate (R00230, EC 2.3.1.8). Catalysed by phosphate acetyltransferase: PU634_01025; phosphate acetyltransferase: pta (PU634_12160).
2. Acetyl phosphate <=> Acetate. ATP + Acetate <=> ADP + Acetyl phosphate (R00315, EC 2.7.2.1). Catalysed by acetate kinase: PU634_12165.

Reductive pentose phosphate cycle (Calvin cycle) (module M00165, partly present)
1. CO2 + D-Ribulose 1,5-bisphosphate <=> 3-Phospho-D-glycerate. Reaction R00024. No gene is listed for this step.
2. 3-Phospho-D-glycerate <=> 3-Phospho-D-glyceroyl phosphate. ATP + 3-Phospho-D-glycerate <=> ADP + 3-Phospho-D-glyceroyl phosphate (R01512, EC 2.7.2.3). Catalysed by phosphoglycerate kinase: PU634_10670.
3. 3-Phospho-D-glyceroyl phosphate <=> D-Glyceraldehyde 3-phosphate. D-Glyceraldehyde 3-phosphate + Orthophosphate + NAD+ <=> 3-Phospho-D-glyceroyl phosphate + NADH + H+ (R01061, EC 1.2.1.12). Catalysed by glyceraldehyde 3-phosphate dehydrogenase (phosphorylating): PU634_09545, gap (PU634_09555).
4. D-Glyceraldehyde 3-phosphate <=> Glycerone phosphate (R01015, EC 5.3.1.1). Catalysed by triosephosphate isomerase (TIM): tpiA (PU634_06915).
5. D-Glyceraldehyde 3-phosphate + Glycerone phosphate <=> D-Fructose 1,6-bisphosphate. D-Fructose 1,6-bisphosphate <=> Glycerone phosphate + D-Glyceraldehyde 3-phosphate (R01068, EC 4.1.2.13). Catalysed by fructose-bisphosphate aldolase, class II: fbaA (PU634_10665).
6. D-Fructose 1,6-bisphosphate <=> D-Fructose 6-phosphate. D-Fructose 1,6-bisphosphate + H2O <=> D-Fructose 6-phosphate + Orthophosphate (R00762, EC 3.1.3.11). Catalysed by fructose-1,6-bisphosphatase II: glpX (PU634_15045); fructose-1,6-bisphosphatase I: fbp (PU634_08375).
7. D-Fructose 6-phosphate + D-Glyceraldehyde 3-phosphate <=> D-Erythrose 4-phosphate + D-Xylulose 5-phosphate. Reaction R01067 (tkt), as in step 1 of module M00007.
8. D-Erythrose 4-phosphate + Glycerone phosphate <=> Sedoheptulose 1,7-bisphosphate. Sedoheptulose 1,7-bisphosphate <=> Glycerone phosphate + D-Erythrose 4-phosphate (R01829, EC 4.1.2.13). Catalysed by fructose-bisphosphate aldolase, class II: fbaA.
9. From the product of step 7: D-Erythrose 4-phosphate + D-Fructose 6-phosphate <=> Sedoheptulose 7-phosphate + D-Glyceraldehyde 3-phosphate. Reaction R08575 (tal), as in step 2 of module M00007.
10. From the product of step 8: Sedoheptulose 1,7-bisphosphate <=> Sedoheptulose 7-phosphate. Reaction R01845. No gene is listed for this step.
11. Sedoheptulose 7-phosphate + D-Glyceraldehyde 3-phosphate <=> D-Ribose 5-phosphate + D-Xylulose 5-phosphate. Reaction R01641 (tkt), as in step 3 of module M00007.
12. D-Ribose 5-phosphate <=> D-Ribulose 5-phosphate. Reaction R01056 (rpiA), as in step 5 of module M00007.
13. From the product of step 11: D-Xylulose 5-phosphate <=> D-Ribulose 5-phosphate. Reaction R01529 (rpe), as in step 4 of module M00007.
14. D-Ribulose 5-phosphate <=> D-Ribulose 1,5-bisphosphate. ATP + D-Ribulose 5-phosphate <=> ADP + D-Ribulose 1,5-bisphosphate (R01523, EC 2.7.1.19). Catalysed by phosphoribulokinase: PU634_12700.

Reductive citrate cycle (Arnon-Buchanan cycle) (module M00173, partly present)
1. Acetyl-CoA <=> Pyruvate. Reaction R01196 or R10866. No gene is listed for this step.
2. Pyruvate <=> Phosphoenolpyruvate. ATP + Pyruvate + H2O <=> AMP + Phosphoenolpyruvate + Orthophosphate (R00199, EC 2.7.9.2). Catalysed by pyruvate, water dikinase: ppsA (PU634_09235).
3. Phosphoenolpyruvate <=> Oxaloacetate. Orthophosphate + Oxaloacetate <=> H2O + Phosphoenolpyruvate + CO2 (R00345, EC 4.1.1.31). Catalysed by phosphoenolpyruvate carboxylase: ppc (PU634_17050).
4. Oxaloacetate <=> (S)-Malate. Reaction R00342 (mdh), as in step 8 of module M00982.
5. (S)-Malate <=> Fumarate. Reaction R01082 (PU634_07935, PU634_15035), as in step 7 of module M00982.
6. Fumarate <=> Succinate. Reaction R02164 (sdhA, PU634_08350, sdhC, sdhD), as in step 6 of module M00982.
7. Succinate <=> Succinyl-CoA. ATP + Succinate + CoA <=> ADP + Orthophosphate + Succinyl-CoA (R00405, EC 6.2.1.5). Catalysed by succinyl-CoA synthetase alpha subunit: sucD (PU634_08330); succinyl-CoA synthetase beta subunit: sucC (PU634_08335).
8. Succinyl-CoA <=> 2-Oxoglutarate. Reaction R01197. No gene is listed for this step.
9. 2-Oxoglutarate <=> Isocitrate. Isocitrate + NADP+ <=> 2-Oxoglutarate + CO2 + NADPH + H+ (R00267, EC 1.1.1.42). Catalysed by isocitrate dehydrogenase: PU634_00445.
10. Isocitrate <=> cis-Aconitate. Isocitrate <=> cis-Aconitate + H2O (R01900, EC 4.2.1.3). Catalysed by aconitate hydratase: acnA; aconitate hydratase 2 / 2-methylisocitrate dehydratase: acnB.
11. cis-Aconitate <=> Citrate. Citrate <=> cis-Aconitate + H2O (R01325, EC 4.2.1.3). Catalysed by aconitate hydratase: acnA; aconitate hydratase 2 / 2-methylisocitrate dehydratase: acnB.
12. Citrate <=> (3S)-Citryl-CoA. Reaction R01322. No gene is listed for this step.
13. (3S)-Citryl-CoA <=> Oxaloacetate + Acetyl-CoA. Reaction R00354. No gene is listed for this step.

Formaldehyde assimilation, serine pathway (module M00346, partly present)
1. Glycine <=> L-Serine. 5,10-Methylenetetrahydrofolate + Glycine + H2O <=> Tetrahydrofolate + L-Serine (R00945, EC 2.1.2.1). Catalysed by glycine hydroxymethyltransferase: PU634_04760, PU634_11800.
2. L-Serine <=> Hydroxypyruvate. L-Serine + Glyoxylate <=> Hydroxypyruvate + Glycine (R00588, EC 2.6.1.45). Catalysed by alanine-glyoxylate transaminase / serine-glyoxylate transaminase / serine-pyruvate transaminase: PU634_05450.
3. Hydroxypyruvate <=> D-Glycerate. D-Glycerate + NAD+ <=> Hydroxypyruvate + NADH + H+ (R01388, EC 1.1.1.29). Catalysed by glycerate dehydrogenase: PU634_12390.
4. D-Glycerate <=> 2-Phospho-D-glycerate. D-Glycerate + ATP <=> 2-Phospho-D-glycerate + ADP (R08572, EC 2.7.1.165). Catalysed by glycerate 2-kinase: PU634_16445.
5. 2-Phospho-D-glycerate <=> Phosphoenolpyruvate. 2-Phospho-D-glycerate <=> Phosphoenolpyruvate + H2O (R00658, EC 4.2.1.11). Catalysed by enolase 1/2/3: eno (PU634_01785).
6. Phosphoenolpyruvate <=> Oxaloacetate. Reaction R00345 (ppc), as in step 3 of module M00173.
7. Oxaloacetate <=> (S)-Malate. Reaction R00342 (mdh), as in step 8 of module M00982.
8. (S)-Malate <=> L-Malyl-CoA. Reaction R01256. No gene is listed for this step.
9. L-Malyl-CoA <=> Glyoxylate. Reaction R00473. No gene is listed for this step.
10. Glyoxylate <=> Glycine. Reaction R00588 (PU634_05450), as in step 2 of module M00346.

Pentose phosphate pathway (Pentose phosphate cycle) (module M00004, partly present)
1. beta-D-Glucose 6-phosphate <=> D-Glucono-1,5-lactone 6-phosphate. Reaction R02736 or R10907. No gene is listed for this step.
2. D-Glucono-1,5-lactone 6-phosphate <=> 6-Phospho-D-gluconate. Reaction R02035. No gene is listed for this step.
3. 6-Phospho-D-gluconate <=> D-Ribulose 5-phosphate. Reaction R01528 or R10221. No gene is listed for this step.
4. D-Ribulose 5-phosphate <=> D-Xylulose 5-phosphate. Reaction R01529 (rpe), as in step 4 of module M00007.
5. From the product of step 3: D-Ribulose 5-phosphate <=> D-Ribose 5-phosphate. Reaction R01056 (rpiA), as in step 5 of module M00007.
6. D-Ribose 5-phosphate + D-Xylulose 5-phosphate <=> Sedoheptulose 7-phosphate + D-Glyceraldehyde 3-phosphate. Reaction R01641 (tkt), as in step 3 of module M00007.
7. Sedoheptulose 7-phosphate + D-Glyceraldehyde 3-phosphate <=> D-Erythrose 4-phosphate + D-Fructose 6-phosphate. Reaction R08575 (tal), as in step 2 of module M00007.
8. D-Erythrose 4-phosphate + D-Xylulose 5-phosphate <=> D-Fructose 6-phosphate + D-Glyceraldehyde 3-phosphate. Reaction R01067 (tkt), as in step 1 of module M00007.
9. D-Fructose 6-phosphate <=> alpha-D-Glucose 6-phosphate. alpha-D-Glucose 6-phosphate <=> D-Fructose 6-phosphate (R13199, EC 5.3.1.9). Catalysed by glucose-6-phosphate isomerase: pgi (PU634_03940).
10. alpha-D-Glucose 6-phosphate <=> beta-D-Glucose 6-phosphate (R02739, EC 5.3.1.9). Catalysed by glucose-6-phosphate isomerase: pgi.

Lysine degradation, bacteria, L-lysine => glutarate => succinate/acetyl-CoA (module M00957, partly present)
1. L-Lysine <=> 5-Aminopentanamide. Reaction R00449. No gene is listed for this step.
2. 5-Aminopentanamide <=> 5-Aminopentanoate. Reaction R02273. No gene is listed for this step.
3. 5-Aminopentanoate <=> 5-Oxopentanoate. 5-Aminopentanoate + 2-Oxoglutarate <=> 5-Oxopentanoate + L-Glutamate (R02274, EC 2.6.1.48). Catalysed by 4-aminobutyrate aminotransferase / (S)-3-amino-2-methylpropionate transaminase / 5-aminovalerate transaminase: gabT (PU634_02510).
4. 5-Oxopentanoate <=> Glutarate. 5-Oxopentanoate + NAD+ + H2O <=> Glutarate + NADH + H+ (R02401, EC 1.2.1.20). Catalysed by succinate-semialdehyde dehydrogenase / glutarate-semialdehyde dehydrogenase: PU634_01070, PU634_02505, PU634_12140.
5. Glutarate + 2-Oxoglutarate <=> (S)-2-Hydroxyglutarate + Succinate. Glutarate + 2-Oxoglutarate + Oxygen <=> (S)-2-Hydroxyglutarate + Succinate + CO2 (R12216, EC 1.14.11.64). Catalysed by glutarate dioxygenase: glaH (PU634_14530).
6. (S)-2-Hydroxyglutarate <=> 2-Oxoglutarate. (S)-2-Hydroxyglutarate + Quinone <=> 2-Oxoglutarate + Hydroquinone (R12217, EC 1.1.5.13). Catalysed by (S)-2-hydroxyglutarate dehydrogenase: lhgO (PU634_14535).
7. From the product of step 4: Glutarate <=> Glutaryl-CoA. Reaction R13035. No gene is listed for this step.
8. Glutaryl-CoA <=> Crotonoyl-CoA. Reaction R02488. No gene is listed for this step.
9. Crotonoyl-CoA <=> (S)-3-Hydroxybutanoyl-CoA. (S)-3-Hydroxybutanoyl-CoA <=> Crotonoyl-CoA + H2O (R03026, EC 4.2.1.17). Catalysed by 3-hydroxyacyl-CoA dehydrogenase / enoyl-CoA hydratase / 3-hydroxybutyryl-CoA epimerase: fadJ (PU634_08865); 3-hydroxyacyl-CoA dehydrogenase / enoyl-CoA hydratase / 3-hydroxybutyryl-CoA epimerase / enoyl-CoA isomerase: fadB (PU634_15515).
10. (S)-3-Hydroxybutanoyl-CoA <=> Acetoacetyl-CoA. (S)-3-Hydroxybutanoyl-CoA + NAD+ <=> Acetoacetyl-CoA + NADH + H+ (R01975, EC 1.1.1.35). Catalysed by 3-hydroxyacyl-CoA dehydrogenase / enoyl-CoA hydratase / 3-hydroxybutyryl-CoA epimerase: fadJ; 3-hydroxyacyl-CoA dehydrogenase / enoyl-CoA hydratase / 3-hydroxybutyryl-CoA epimerase / enoyl-CoA isomerase: fadB.
11. Acetoacetyl-CoA <=> Acetyl-CoA. 2 Acetyl-CoA <=> CoA + Acetoacetyl-CoA (R00238, EC 2.3.1.16, 2.3.1.9). Catalysed by acetyl-CoA C-acetyltransferase: PU634_01725, PU634_06240; acetyl-CoA acyltransferase: fadI (PU634_08870), fadA (PU634_15520).

Denitrification, nitrate => nitrogen (module M00529, partly present)
1. Nitrate <=> Nitrite. Nitrite + Acceptor + H2O <=> Nitrate + Reduced acceptor (R00798, EC 1.7.99.-). Catalysed by nitrate reductase (cytochrome): napA (PU634_06445); nitrate reductase (cytochrome), electron transfer subunit: PU634_06450.
Alternative to step 1: Nitrate => Nitrite. 2 Ferrocytochrome + Nitrate <=> 2 Ferricytochrome + Nitrite + H2O (R03071, EC 1.9.6.1). Catalysed by nitrate reductase (cytochrome): napA.
2. Nitrite <=> Nitric oxide. Nitric oxide + H2O + Ferricytochrome c <=> Nitrite + Ferrocytochrome c + H+ (R00783, EC 1.7.2.1). Catalysed by nitrite reductase (NO-forming): nirK (PU634_04055). Alternatively: Nitric oxide + H2O + Oxidized azurin <=> Nitrite + Reduced azurin + H+ (R00785, EC 1.7.2.1). Catalysed by nitrite reductase (NO-forming): nirK.
3. Nitric oxide <=> Nitrous oxide. 2 Nitric oxide + 2 Ferrocytochrome c + 2 H+ <=> Nitrous oxide + 2 Ferricytochrome c + H2O (R00294, EC 1.7.2.5). Catalysed by nitric oxide reductase subunit B: PU634_00335.
4. Nitrous oxide <=> Nitrogen. Reaction R02804. No gene is listed for this step.

Ectoine degradation, ectoine => aspartate (module M00919, partly present)
1. Ectoine <=> N(alpha)-Acetyl-L-2,4-diaminobutyrate. Ectoine + H2O <=> N(alpha)-Acetyl-L-2,4-diaminobutyrate (R09800, EC 3.5.4.44). Catalysed by ectoine hydrolase: PU634_13380.
2. N(alpha)-Acetyl-L-2,4-diaminobutyrate <=> L-2,4-Diaminobutanoate. Reaction R09801. No gene is listed for this step.
3. L-2,4-Diaminobutanoate <=> L-Aspartate 4-semialdehyde. Reaction R06977 (ectB, PU634_01515), as in step 3 of module M00033.
4. L-Aspartate 4-semialdehyde <=> L-Aspartate. L-Aspartate 4-semialdehyde + NAD+ + H2O <=> L-Aspartate + NADH + H+ (R09805, EC 1.2.1.-). Catalysed by aspartate-semialdehyde dehydrogenase: PU634_01520.

Further reactions
Acetyl-CoA <=> Malonyl-CoA. ATP + Acetyl-CoA + HCO3- <=> ADP + Orthophosphate + Malonyl-CoA (R00742, EC 6.4.1.2). Catalysed by acetyl-CoA carboxylase, biotin carboxylase subunit: accC (PU634_11855); acetyl-CoA carboxylase carboxyl transferase subunit alpha: accA (PU634_10110); acetyl-CoA carboxylase carboxyl transferase subunit beta: accD (PU634_09010); acetyl-CoA carboxylase biotin carboxyl carrier protein: accB (PU634_11850).
3-Hydroxypropionyl-CoA <=> Propenoyl-CoA. 3-Hydroxypropionyl-CoA <=> Propenoyl-CoA + H2O (R03045, EC 4.2.1.17). Catalysed by 3-hydroxyacyl-CoA dehydrogenase / enoyl-CoA hydratase / 3-hydroxybutyryl-CoA epimerase: fadJ; 3-hydroxyacyl-CoA dehydrogenase / enoyl-CoA hydratase / 3-hydroxybutyryl-CoA epimerase / enoyl-CoA isomerase: fadB.
Propenoyl-CoA <=> Propanoyl-CoA. Propanoyl-CoA + NADP+ <=> Propenoyl-CoA + NADPH + H+ (R00919, EC 1.3.1.-). Catalysed by acrylyl-CoA reductase (NADPH): PU634_15225, PU634_16520.
2-Hydroxymuconate <=> gamma-Oxalocrotonate (R03966, EC 5.3.2.6). Catalysed by 4-oxalocrotonate tautomerase: PU634_00025.
2-Hydroxy-2,4-pentadienoate <=> 4-Hydroxy-2-oxopentanoate. 2-Hydroxy-2,4-pentadienoate + H2O <=> 4-Hydroxy-2-oxopentanoate (R02601, EC 4.2.1.80). Catalysed by 2-keto-4-pentenoate hydratase: PU634_05475.
2-Hydroxy-5-methyl-cis,cis-muconate <=> 2-Oxo-5-methyl-cis-muconate (R05389, EC 5.3.2.6). Catalysed by 4-oxalocrotonate tautomerase: PU634_00025.
Acetoacetyl-CoA <=> (R)-3-Hydroxybutanoyl-CoA. (R)-3-Hydroxybutanoyl-CoA + NADP+ <=> Acetoacetyl-CoA + NADPH + H+ (R01977, EC 1.1.1.36). Catalysed by acetoacetyl-CoA reductase: phbB (PU634_06235).
Oxaloacetate + Acetyl-CoA <=> Citrate. Citrate + CoA <=> Acetyl-CoA + H2O + Oxaloacetate (R00351, EC 2.3.3.1, 2.3.3.5). Catalysed by citrate synthase: PU634_08370; 2-methylcitrate synthase: prpC.
Isocitrate <=> Oxalosuccinate. Isocitrate + NADP+ <=> Oxalosuccinate + NADPH + H+ (R01899, EC 1.1.1.42). Catalysed by isocitrate dehydrogenase: PU634_00445.
Oxalosuccinate <=> 2-Oxoglutarate. Oxalosuccinate <=> 2-Oxoglutarate + CO2 (R00268, EC 1.1.1.42). Catalysed by isocitrate dehydrogenase: PU634_00445.
2-Oxoglutarate <=> L-Glutamate. L-Glutamate + NADP+ + H2O <=> 2-Oxoglutarate + Ammonia + NADPH + H+ (R00248, EC 1.4.1.13, 1.4.1.4). Catalysed by glutamate dehydrogenase (NADP+): gdhA (PU634_15735); glutamate synthase (NADPH) large chain: gltB (PU634_14115); glutamate synthase (NADPH) small chain: PU634_14120.
(R)-2-Hydroxyglutarate <=> 2-Oxoglutarate (R13036, EC 1.1.-.-). Catalysed by (R)-2-hydroxyglutarate dehydrogenase: PU634_10820.
5-Carboxy-2-pentenoyl-CoA <=> (3S)-3-Hydroxyadipyl-CoA. 5-Carboxy-2-pentenoyl-CoA + H2O <=> (3S)-3-Hydroxyadipyl-CoA (R06942, EC 4.2.1.17). Catalysed by 3-hydroxyacyl-CoA dehydrogenase / enoyl-CoA hydratase / 3-hydroxybutyryl-CoA epimerase: fadJ; 3-hydroxyacyl-CoA dehydrogenase / enoyl-CoA hydratase / 3-hydroxybutyryl-CoA epimerase / enoyl-CoA isomerase: fadB.
(3S)-3-Hydroxyadipyl-CoA <=> 3-Oxoadipyl-CoA. (3S)-3-Hydroxyadipyl-CoA + NAD+ <=> 3-Oxoadipyl-CoA + NADH + H+ (R06941, EC 1.1.1.35). Catalysed by 3-hydroxyacyl-CoA dehydrogenase / enoyl-CoA hydratase / 3-hydroxybutyryl-CoA epimerase: fadJ; 3-hydroxyacyl-CoA dehydrogenase / enoyl-CoA hydratase / 3-hydroxybutyryl-CoA epimerase / enoyl-CoA isomerase: fadB.
3-Oxoadipyl-CoA <=> Succinyl-CoA. Succinyl-CoA + Acetyl-CoA <=> CoA + 3-Oxoadipyl-CoA (R00829, EC 2.3.1.16, 2.3.1.174). Catalysed by acetyl-CoA acyltransferase: fadI, fadA; 3-oxoadipyl-CoA thiolase: pcaF (PU634_15375).
Acetate <=> Acetyl-CoA. ATP + Acetate + CoA <=> AMP + Diphosphate + Acetyl-CoA (R00235, EC 6.2.1.1). Catalysed by acetyl-CoA synthetase: acs (PU634_11840).
10-Formyltetrahydrofolate <=> 5,10-Methenyltetrahydrofolate. 5,10-Methenyltetrahydrofolate + H2O <=> 10-Formyltetrahydrofolate + H+ (R01655, EC 3.5.4.9). Catalysed by methylenetetrahydrofolate dehydrogenase (NADP+) / methenyltetrahydrofolate cyclohydrolase: folD (PU634_04230).
5,10-Methenyltetrahydrofolate <=> 5,10-Methylenetetrahydrofolate. 5,10-Methylenetetrahydrofolate + NADP+ <=> 5,10-Methenyltetrahydrofolate + NADPH (R01220, EC 1.5.1.5). Catalysed by methylenetetrahydrofolate dehydrogenase (NADP+) / methenyltetrahydrofolate cyclohydrolase: folD.
5,10-Methylenetetrahydrofolate <=> 5-Methyltetrahydrofolate. 5-Methyltetrahydrofolate + NAD+ <=> 5,10-Methylenetetrahydrofolate + NADH + H+ (R07168, EC 1.5.1.54). Catalysed by methylenetetrahydrofolate reductase (NADH): metF (PU634_14520).
Maleic acid <=> Fumarate (R01087, EC 5.2.1.1). Catalysed by maleate isomerase: PU634_05435.
(2R)-3-Sulfolactate <=> 3-Sulfopyruvate. (2R)-3-Sulfolactate + NAD+ <=> 3-Sulfopyruvate + NADH + H+ (R07136, EC 1.1.1.37). Catalysed by malate dehydrogenase: mdh.
D-Galactonate <=> 2-Dehydro-3-deoxy-D-galactonate. D-Galactonate <=> 2-Dehydro-3-deoxy-D-galactonate + H2O (R03033, EC 4.2.1.6). Catalysed by galactonate dehydratase: PU634_12295.
D-Altronate <=> 2-Dehydro-3-deoxy-D-gluconate. D-Altronate <=> 2-Dehydro-3-deoxy-D-gluconate + H2O (R01540, EC 4.2.1.7). Catalysed by altronate dehydratase small subunit: PU634_01150; altronate dehydratase large subunit: PU634_01145.
2-Dehydro-3-deoxy-6-phospho-D-gluconate <=> Pyruvate + D-Glyceraldehyde 3-phosphate. 2-Dehydro-3-deoxy-6-phospho-D-gluconate <=> D-Glyceraldehyde 3-phosphate + Pyruvate (R05605, EC 4.1.2.14). Catalysed by 2-dehydro-3-deoxyphosphogluconate aldolase / (4S)-4-hydroxy-2-oxoglutarate aldolase: PU634_06525.
D-Fructose 6-phosphate <=> D-Fructose 1,6-bisphosphate. ATP + D-Fructose 6-phosphate <=> ADP + D-Fructose 1,6-bisphosphate (R00756, EC 2.7.1.11). Catalysed by 6-phosphofructokinase 1: pfkA (PU634_06910).
Oxaloacetate <=> Phosphoenolpyruvate. ATP + Oxaloacetate <=> ADP + Phosphoenolpyruvate + CO2 (R00341, EC 4.1.1.49). Catalysed by phosphoenolpyruvate carboxykinase (ATP): pckA (PU634_16975).
(S)-Malate <=> Pyruvate + CO2. (S)-Malate + NADP+ <=> Pyruvate + CO2 + NADPH + H+ (R00216, EC 1.1.1.40). Catalysed by malate dehydrogenase (oxaloacetate-decarboxylating)(NADP+): PU634_14625.
Thiosulfate <=> Tetrathionate. 2 Thiosulfate + 2 Ferricytochrome c <=> Tetrathionate + 2 Ferrocytochrome c (R00029, EC 1.8.2.2). Catalysed by thiosulfate dehydrogenase: PU634_00220.
Acetaldehyde <=> Acetate. Acetaldehyde + NAD+ + H2O <=> Acetate + NADH + H+ (R00710, EC 1.2.1.3). Catalysed by aldehyde dehydrogenase (NAD+): PU634_04600, PU634_12310.
Acetaldehyde <=> Acetate. Acetaldehyde + NADP+ + H2O <=> Acetate + NADPH + H+ (R00711, EC 1.2.1.-). Catalysed by aldehyde dehydrogenase: PU634_05660.
Glycolaldehyde <=> Glycolate. Glycolaldehyde + NAD+ + H2O <=> Glycolate + NADH + H+ (R01333, EC 1.2.1.21). Catalysed by lactaldehyde dehydrogenase / glycolaldehyde dehydrogenase: aldA (PU634_12300).
Glycolate <=> Glyoxylate. Glycolate + Oxygen <=> Glyoxylate + Hydrogen peroxide (R00475, EC 1.1.3.15). Catalysed by glycolate dehydrogenase FAD-linked subunit: PU634_15685; glycolate dehydrogenase FAD-binding subunit: glcE (PU634_15690); glycolate dehydrogenase iron-sulfur subunit: glcF (PU634_15695).
Glycolate <=> Glyoxylate. Glycolate + Acceptor <=> Glyoxylate + Reduced acceptor (R00476, EC 1.1.99.14). Catalysed by glycolate dehydrogenase FAD-linked subunit: PU634_15685; glycolate dehydrogenase FAD-binding subunit: glcE; glycolate dehydrogenase iron-sulfur subunit: glcF.
Glycolate <=> Glyoxylate. Glycolate + NAD+ <=> Glyoxylate + NADH + H+ (R00717, EC 1.1.1.29). Catalysed by glycerate dehydrogenase: PU634_12390.
Fumarate + Acetoacetate <=> 4-Fumarylacetoacetate. Acetoacetate + Fumarate <=> 4-Fumarylacetoacetate + H2O (R01364, EC 3.7.1.2). Catalysed by fumarylacetoacetate (FAA) hydrolase: PU634_02070.
(S)-Malate <=> Glyoxylate. (S)-Malate + CoA <=> Acetyl-CoA + H2O + Glyoxylate (R00472, EC 2.3.3.9). Catalysed by malate synthase: PU634_10690.
Pyruvate <=> Phosphoenolpyruvate. ATP + Pyruvate <=> ADP + Phosphoenolpyruvate (R00200, EC 2.7.1.40). Catalysed by pyruvate kinase: pyk (PU634_06530).
Pyruvate <=> Acetyl-CoA. Pyruvate + CoA + NAD+ <=> Acetyl-CoA + CO2 + NADH + H+ (R00209, EC 1.2.1.104). Catalysed by pyruvate dehydrogenase E1 component: aceE (PU634_01575); dihydrolipoyl dehydrogenase: lpdA (PU634_01585); pyruvate dehydrogenase E2 component (dihydrolipoyllysine-residue acetyltransferase): aceF (PU634_01580).
